One subsystem of The Consensus Genome-Scale Metabolic Model of Yeast (vttresearch/Comp2GPR), a genome-scale metabolic model of Saccharomyces cerevisiae S288C: 20 reactions and 28 genes.

1. 1,3-beta-glucan synthase, EC 2.4.1.34
   UDP-D-glucose [cytoplasm] → (1->3)-beta-D-glucan [cell envelope] + H+ [cytoplasm] + UDP [cytoplasm]
   Evidence: PMID 7649185
   Note: MetaNetX ID curated (PR #220)

2. 1,6-beta-glucan synthase
   UDP-D-glucose [cytoplasm] → (1->6)-beta-D-glucan [cell envelope] + H+ [cytoplasm] + UDP [cytoplasm]
   Genes: SKN1 or KRE6
   Evidence: PMID 8321211

3. alpha,alpha-trehalase, EC 3.2.1.28
   H2O + trehalose → 2 D-glucose  (vacuole)
   Genes: (NTH1 and TPS1 and TPS2) or NTH2 or CWH41 or ATH1

4. alpha,alpha-trehalose-phosphate synthase (UDP-forming), EC 2.4.1.15, 3.1.3.12
   D-glucose 6-phosphate + UDP-D-glucose → alpha,alpha-trehalose 6-phosphate + H+ + UDP  (cytoplasm)
   Genes: TPS2 and TPS3 and TPS1
   Evidence: PMID 21623372
   Note: MetaNetX ID curated (PR #220)

5. trehalose-phosphatase, EC 2.4.1.15, 3.1.3.12
   alpha,alpha-trehalose 6-phosphate + H2O → phosphate + trehalose  (cytoplasm)
   Genes: (TPS1 and TPS2 and TPS3) or (TPS1 and TPS2 and TSL1)
   Evidence: PMID 21623372

6. alpha,alpha-trehalase, EC 3.2.1.28
   H2O + trehalose → 2 D-glucose  (cytoplasm)
   Genes: (NTH1 and TPS1 and TPS2) or NTH2 or CWH41 or ATH1
   Evidence: PMID 8764988

7. sucrose glucohydrolase, EC 3.2.1.10
   H2O + sucrose ⇌ D-fructose + D-glucose  (cytoplasm)
   Genes: IMA1 or IMA3 or IMA5 or IMA4 or IMA2
   Note: added after new annotation (PR #142)

8. Isomaltose 6-alpha-D-glucanohydrolase, EC 3.2.1.10
   H2O + Isomaltose ⇌ D-glucose + alpha-D-Glucose  (cytoplasm)
   Genes: IMA1 or IMA3 or IMA5 or IMA4 or IMA2
   Note: added after new annotation (PR #142)

9. Dextrin 6-alpha-D-glucanohydrolase, EC 3.2.1.10
   2 H2O + Dextrin ⇌ 2 D-glucose  (cytoplasm)
   Genes: IMA1 or IMA3 or IMA5 or IMA4 or IMA2
   Note: added after new annotation (PR #142)

10. Oligo-1,6-glucosidase IMA2 (EC 3.2.1.10) (Alpha-glucosidase) (Isomaltase 2)
   H2O + Starch ⇌ 2 alpha-D-Glucose  (cytoplasm)
   Genes: IMA1 or IMA3 or IMA5 or IMA4 or IMA2
   Note: added after new annotation (PR #142)

11. alpha-glucosidase, EC 3.2.1.10, 3.2.1.20
   H2O + maltose → 2 D-glucose  (cytoplasm)
   Genes: MAL32 or IMA1 or MAL12 or IMA3 or IMA5 or IMA4 or IMA2
   Note: MetaNetX ID curated (PR #220) | KEGG ID curated (PR #220) | alternative KEGG ID R06084 (PR #220)

12. exo-1,3-beta-glucan glucohydrase, EC 3.2.1.58, 3.2.1.6
   (1->3)-beta-D-glucan + H2O → D-glucose  (extracellular)
   Genes: BGL2 or EXG1 or SPR1
   Evidence: PMID 8458852

13. alpha-glucosidase, EC 3.2.1.20
   H2O + turanose ⇌ D-fructose + D-glucose  (extracellular)
   Genes: MAL32 or MAL12
   Note: added after the Biolog update (PR #149); sabiork:11699;turanose_C Source

14. glucan 1,4-alpha-glucosidase, vacuole, EC 3.2.1.3
   glycogen + H2O → D-glucose  (vacuole)
   Genes: SGA1
   Evidence: PMID 11486014

15. glycogen (starch) synthase, EC 2.4.1.11, 2.4.1.186
   UDP-D-glucose → glycogen + H+ + UDP  (cytoplasm)
   Genes: (GSY1 and GLG1) or (GSY1 and GLG2) or GSY2
   Evidence: PMID 8900126
   Note: MetaNetX ID curated (PR #220) | model.S(610,399) curated (PR #222)

16. glucan 1,4-alpha-glucosidase, EC 2.4.1.25, 3.2.1.33
   glycogen + H2O → D-glucose  (cytoplasm)
   Genes: GDB1
   Evidence: PMID 11094287

17. glycogen phosphorylase, EC 2.4.1.1
   glycogen + phosphate → D-glucose 1-phosphate  (cytoplasm)
   Genes: GPH1

18. sucrose hydrolyzing enzyme, EC 3.2.1.26
   H2O + sucrose → D-fructose + D-glucose  (extracellular)
   Genes: SUC2

19. alpha-glucosidase, EC 3.2.1.20
   H2O + 6-O-alpha-D-glucopyranosyl-D-fructofuranose → D-fructose + D-glucose  (cytoplasm)
   Genes: MAL32 or MAL12
   Note: added after the Biolog update (PR #149); sabiork:11700;6-O-alpha-D-glucopyranosyl-D-fructofuranose_C Source

20. Maltodextrin glucosidase (maltotriose), EC 3.2.1.20
   H2O + alpha-maltotriose → D-glucose + maltose  (extracellular)
   Genes: MAL32 or MAL12
   Note: added after the Biolog update (PR #149); seed:rxn05746;alpha-maltotriose_C Source

Subsystem: Starch and sucrose metabolism